ROS detoxification in Escherichia coli 95 0183
Subsystem of AGORA2 Escherichia coli 95 0183, a genome-scale metabolic model of Escherichia coli 95 0183, version 2.01. It holds 3 reactions and 12 genes.

1. Superoxide Dismutase (SPODM), EC 1.15.1.1
   2 proton + 2 superoxide => Hydrogen peroxide + O2  (cytosol)
   Genes: EC950183_RS02575 or (WP_000007283.1 or EC950183_RS14745) or (EC950183_RS18960 or EC950183_RS14790) or WP_001297064.1 or WP_001296937.1

2. hydrogen peroxide reductase (thioredoxin) (THIORDXi), EC 1.11.1.7
   Hydrogen peroxide + Reduced thioredoxin => 2 Water + Oxidized thioredoxin  (cytosol)
   Genes: EC950183_RS03205

3. Hydrogen-Peroxide:Hydrogen-Peroxide Oxidoreductase Ec:1.11.1.6 (r0010)
   2 Hydrogen peroxide => 2 Water + O2  (cytosol)
   Genes: (EC950183_RS14315 or WP_000488340.1 or EC950183_RS02380 or EC950183_RS19085) or (EC950183_RS19085 or WP_000488340.1 or EC950183_RS02380 or EC950183_RS14315)